Carbon fixation in photosynthetic organisms in Microlunatus phosphovorus (strain ATCC 700054 / DSM 10555 / JCM 9379 / NBRC 101784 / NCIMB 13414 / VKM Ac-1990 / NM-1)
Subsystem of Path2Models BMID000000141868, a genome-scale metabolic model of Microlunatus phosphovorus (strain ATCC 700054 / DSM 10555 / JCM 9379 / NBRC 101784 / NCIMB 13414 / VKM Ac-1990 / NM-1). It holds 24 reactions and 62 genes.
The model assigns no subsystems; reactions are grouped by the KEGG pathway of their KEGG reaction, so a group may be only a fragment of its pathway. Arrows are two-way because the pipeline did not curate directions.

1. D-fructose-1,6-bisphosphate D-glyceraldehyde-3-phosphate-lyase (glycerone-phosphate-forming), EC 4.1.2.13
   D-fructofuranose 1,6-bisphosphate(4-) <=> D-glyceraldehyde 3-phosphate + glycerone phosphate  (intracellular)
   Genes: MLP_06530 or MLP_19620 or MLP_27040 or MLP_46080 or MetaCyc_GHBY_1447_MONOMER or MetaCyc_GHBY_1567_MONOMER or MetaCyc_GHBY_2169_MONOMER or MetaCyc_GHBY_657_MONOMER or MetaCyc_GHBY_1980_MONOMER

2. D-glyceraldehyde-3-phosphate:NAD+ oxidoreductase (phosphorylating), EC 1.2.1.12, 1.2.1.13, 1.2.1.59
   H(+) + NADH(2-) + 3-phosphonato-D-glyceroyl phosphate(4-) <=> D-glyceraldehyde 3-phosphate + NAD(+) + phosphate  (intracellular)
   Genes: MLP_14170 or MetaCyc_GHBY_1429_MONOMER

3. D-glyceraldehyde-3-phosphate aldose-ketose-isomerase, EC 5.3.1.1
   glycerone phosphate <=> D-glyceraldehyde 3-phosphate  (intracellular)
   Genes: MLP_03240 or MLP_14190 or MetaCyc_GHBY_326_MONOMER or MetaCyc_GHBY_1431_MONOMER

4. Sedoheptulose-7-phosphate:D-glyceraldehyde-3-phosphate glycolaldehyde transferase, EC 2.2.1.1
   sedoheptulose 7-phosphate(2-) + D-glyceraldehyde 3-phosphate <=> D-xylulose 5-phosphate(2-) + D-ribose 5-phosphate  (intracellular)
   Genes: MLP_14270 or MLP_23530 or MLP_23540 or MLP_32100 or MLP_32110 or MetaCyc_GHBY_2375_MONOMER or MetaCyc_GHBY_2376_MONOMER or MetaCyc_GHBY_3231_MONOMER or MetaCyc_GHBY_3232_MONOMER or MetaCyc_GHBY_1439_MONOMER

5. D-ribose-5-phosphate aldose-ketose-isomerase, EC 5.3.1.20, 5.3.1.6
   D-ribulose 5-phosphate(2-) <=> D-ribose 5-phosphate  (intracellular)
   Genes: MLP_03250 or MLP_36810 or MetaCyc_GHBY_327_MONOMER or MetaCyc_GHBY_3704_MONOMER

6. D-Ribulose-5-phosphate 3-epimerase, EC 5.1.3.1
   D-xylulose 5-phosphate(2-) <=> D-ribulose 5-phosphate(2-)  (intracellular)
   Genes: MLP_19590 or MLP_26240 or MetaCyc_GHBY_1977_MONOMER or MetaCyc_GHBY_2646_MONOMER

7. ATP:D-ribulose-5-phosphate 1-phosphotransferase, EC 2.7.1.19
   H(+) + D-ribulose 1,5-bisphosphate(4-) + ADP <=> D-ribulose 5-phosphate(2-) + ATP  (intracellular)
   Genes: MLP_19570 or MetaCyc_GHBY_1975_MONOMER

8. D-Fructose 6-phosphate:D-glyceraldehyde-3-phosphate glycolaldehyde transferase, EC 2.2.1.1
   D-xylulose 5-phosphate(2-) + D-erythrose 4-phosphate(2-) <=> D-glyceraldehyde 3-phosphate + beta-D-fructofuranose 6-phosphate(2-)  (intracellular)
   Genes: MLP_14270 or MLP_23530 or MLP_23540 or MLP_32100 or MLP_32110 or MetaCyc_GHBY_2375_MONOMER or MetaCyc_GHBY_2376_MONOMER or MetaCyc_GHBY_3231_MONOMER or MetaCyc_GHBY_3232_MONOMER or MetaCyc_GHBY_1439_MONOMER

9. D-Xylulose 5-phosphate D-glyceraldehyde-3-phosphate-lyase (adding phosphate; acetyl-phosphate-forming), EC 4.1.2.22, 4.1.2.9
   H2O + acetyl phosphate(2-) + D-glyceraldehyde 3-phosphate <=> D-xylulose 5-phosphate(2-) + phosphate  (intracellular)
   Genes: MLP_21680 or MetaCyc_GHBY_2186_MONOMER

10. D-glyceraldehyde-3-phosphate:NADP+ oxidoreductase (phosphorylating), EC 1.2.1.13, 1.2.1.59
   H(+) + 3-phosphonato-D-glyceroyl phosphate(4-) + NADPH <=> NADP(+) + D-glyceraldehyde 3-phosphate + phosphate  (intracellular)
   Genes: MLP_14170 or MetaCyc_GHBY_1429_MONOMER

11. (S)-malate:NADP+ oxidoreductase, EC 1.1.1.299, 1.1.1.82
   H(+) + oxaloacetate + NADPH <=> NADP(+) + (S)-malate  (intracellular)
   Genes: MLP_12700 or MetaCyc_GHBY_3278_MONOMER or MetaCyc_GHBY_3289_MONOMER

12. (S)-malate:NAD+ oxidoreductase, EC 1.1.1.299, 1.1.1.37, 1.1.1.38
   H(+) + NADH(2-) + oxaloacetate <=> NAD(+) + (S)-malate  (intracellular)
   Genes: MLP_12700 or MetaCyc_GHBY_1282_MONOMER

13. (S)-malate:NAD+ oxidoreductase (decarboxylating), EC 1.1.1.38, 1.1.1.39, 1.1.1.40, 4.1.1.3
   NAD(+) + (S)-malate <=> NADH(2-) + CO(2) + pyruvate  (intracellular)
   Genes: MLP_32570 or MLP_32680 or MetaCyc_GHBY_3278_MONOMER or MetaCyc_GHBY_3289_MONOMER

14. 3-phospho-D-glycerate carboxy-lyase (dimerizing; D-ribulose-1,5-bisphosphate-forming), EC 4.1.1.39
   2 H(+) + 2 3-phospho-D-glycerate <=> D-ribulose 1,5-bisphosphate(4-) + CO(2) + H2O  (intracellular)
   Genes: MLP_19640 or MetaCyc_GHBY_1982_MONOMER

15. ATP:oxaloacetate carboxy-lyase (transphosphorylating;phosphoenolpyruvate-forming), EC 4.1.1.49
   CO(2) + ADP + phosphoenolpyruvate <=> ATP + oxaloacetate  (intracellular)

16. L-Aspartate:2-oxoglutarate aminotransferase, EC 2.6.1.1
   oxaloacetate + L-glutamate <=> 2-oxoglutarate + L-aspartate(1-)  (intracellular)
   Genes: MLP_19820 or MLP_19830 or MetaCyc_GHBY_1069_MONOMER or MetaCyc_GHBY_2000_MONOMER or MetaCyc_GHBY_2001_MONOMER

17. L-Alanine:2-oxoglutarate aminotransferase, EC 2.6.1.2
   pyruvate + L-glutamate <=> 2-oxoglutarate + L-alanine zwitterion  (intracellular)
   Genes: MLP_09840 or MLP_17490 or MLP_19820 or MLP_19830

18. (S)-Malate:NADP+ oxidoreductase(oxaloacetate-decarboxylating), EC 1.1.1.38, 1.1.1.39, 1.1.1.40, 4.1.1.3
   CO(2) + pyruvate + NADPH <=> NADP(+) + (S)-malate  (intracellular)
   Genes: MetaCyc_GHBY_3278_MONOMER or MetaCyc_GHBY_3289_MONOMER

19. ATP:pyruvate,phosphate phosphotransferase, EC 2.7.9.1
   pyruvate + ATP + phosphate <=> H(+) + diphosphate(3-) + AMP + phosphoenolpyruvate  (intracellular)
   Genes: MLP_10390 or MetaCyc_GHBY_1047_MONOMER

20. D-Fructose-1,6-bisphosphate 1-phosphohydrolase, EC 3.1.3.11
   H2O + D-fructofuranose 1,6-bisphosphate(4-) <=> beta-D-fructofuranose 6-phosphate(2-) + phosphate  (intracellular)
   Genes: MLP_19560 or MLP_22200 or MLP_40980 or MetaCyc_GHBY_1974_MONOMER or MetaCyc_GHBY_2238_MONOMER or MetaCyc_GHBY_4125_MONOMER

21. D-fructose-6-phosphate D-erythrose-4-phosphate-lyase (adding phosphate; acetyl-phosphate-forming), EC 4.1.2.22, 4.1.2.9
   H2O + D-erythrose 4-phosphate(2-) + acetyl phosphate(2-) <=> beta-D-fructofuranose 6-phosphate(2-) + phosphate  (intracellular)
   Genes: MetaCyc_GHBY_2186_MONOMER

22. Sedoheptulose 1,7-bisphosphate D-glyceraldehyde-3-phosphate-lyase, EC 4.1.2.-, 4.1.2.13
   D-erythrose 4-phosphate(2-) + glycerone phosphate <=> sedoheptulose 1,7-bisphosphate(4-)  (intracellular)
   Genes: MLP_06530 or MLP_19620 or MLP_27040 or MLP_46080 or MetaCyc_GHBY_657_MONOMER

23. Sedoheptulose 1,7-bisphosphate 1-phosphohydrolase, EC 3.1.3.11, 3.1.3.37
   sedoheptulose 7-phosphate(2-) + phosphate <=> sedoheptulose 1,7-bisphosphate(4-) + H2O  (intracellular)
   Genes: MetaCyc_GHBY_2238_MONOMER

24. ATP:3-phospho-D-glycerate 1-phosphotransferase, EC 2.7.2.3
   3-phosphonato-D-glyceroyl phosphate(4-) + ADP <=> 3-phospho-D-glycerate + ATP  (intracellular)
   Genes: MLP_14180 or MetaCyc_GHBY_1430_MONOMER